# Phenylalanine, tyrosine and tryptophan biosynthesis - Elizabethkingia anophelis FMS-007
KEGG pathway emn00400
Organism: Elizabethkingia anophelis FMS-007 (Prokaryotes > Bacteria > Bacteroidota > Elizabethkingia)
Derived from the reference map by orthology, which does not show that the pathway is active here.
Class: Metabolism > Amino acid metabolism

Tryptophan biosynthesis, chorismate => tryptophan (module M00023, complete in this genome):
1) Chorismate => Anthranilate. Chorismate + Ammonia <=> Anthranilate + Pyruvate + H2O (R00985, EC 4.1.3.27). Catalysed by anthranilate synthase component I: M876_07645; anthranilate synthase component II: M876_07635. Alternatively: Chorismate + L-Glutamine <=> Anthranilate + Pyruvate + L-Glutamate (R00986, EC 4.1.3.27). Catalysed by anthranilate synthase component I: M876_07645; anthranilate synthase component II: M876_07635.
2) Anthranilate <=> N-(5-Phospho-D-ribosyl)anthranilate. N-(5-Phospho-D-ribosyl)anthranilate + Diphosphate <=> Anthranilate + 5-Phospho-alpha-D-ribose 1-diphosphate (R01073, EC 2.4.2.18). Catalysed by anthranilate phosphoribosyltransferase: M876_07630.
3) N-(5-Phospho-D-ribosyl)anthranilate <=> 1-(2-Carboxyphenylamino)-1-deoxy-D-ribulose 5-phosphate (R03509, EC 5.3.1.24). Catalysed by phosphoribosylanthranilate isomerase: M876_07620.
4) 1-(2-Carboxyphenylamino)-1-deoxy-D-ribulose 5-phosphate <=> Indoleglycerol phosphate. 1-(2-Carboxyphenylamino)-1-deoxy-D-ribulose 5-phosphate <=> Indoleglycerol phosphate + CO2 + H2O (R03508, EC 4.1.1.48). Catalysed by indole-3-glycerol phosphate synthase: M876_07625.
5) Indoleglycerol phosphate <=> L-Tryptophan. L-Serine + Indoleglycerol phosphate <=> L-Tryptophan + D-Glyceraldehyde 3-phosphate + H2O (R02722, EC 4.2.1.20). Catalysed by tryptophan synthase alpha chain: M876_07605; tryptophan synthase beta chain: M876_07610.

Shikimate pathway, phosphoenolpyruvate + erythrose-4P => chorismate (module M00022, partly present):
1) Phosphoenolpyruvate + D-Erythrose 4-phosphate => 2-Dehydro-3-deoxy-D-arabino-heptonate 7-phosphate. Reaction R01826. No gene is listed for this step.
2) 2-Dehydro-3-deoxy-D-arabino-heptonate 7-phosphate => 3-Dehydroquinate. 2-Dehydro-3-deoxy-D-arabino-heptonate 7-phosphate <=> 3-Dehydroquinate + Orthophosphate (R03083, EC 4.2.3.4). Catalysed by 3-dehydroquinate synthase: M876_09135.
3) 3-Dehydroquinate <=> 3-Dehydroshikimate. 3-Dehydroquinate <=> 3-Dehydroshikimate + H2O (R03084, EC 4.2.1.10). Catalysed by 3-dehydroquinate dehydratase II: M876_15690.
4) 3-Dehydroshikimate <=> Shikimate. Reaction R02413. No gene is listed for this step.
5) Shikimate => Shikimate 3-phosphate. ATP + Shikimate <=> ADP + Shikimate 3-phosphate (R02412, EC 2.7.1.71). Catalysed by shikimate kinase: M876_02060.
6) Shikimate 3-phosphate <=> 5-O-(1-Carboxyvinyl)-3-phosphoshikimate. Phosphoenolpyruvate + Shikimate 3-phosphate <=> Orthophosphate + 5-O-(1-Carboxyvinyl)-3-phosphoshikimate (R03460, EC 2.5.1.19). Catalysed by 3-phosphoshikimate 1-carboxyvinyltransferase: M876_00085.
7) 5-O-(1-Carboxyvinyl)-3-phosphoshikimate => Chorismate. 5-O-(1-Carboxyvinyl)-3-phosphoshikimate <=> Chorismate + Orthophosphate (R01714, EC 4.2.3.5). Catalysed by chorismate synthase: M876_00890.

Phenylalanine biosynthesis, chorismate => phenylpyruvate => phenylalanine (module M00024, partly present):
1) Chorismate <=> Prephenate (R01715, EC 5.4.99.5). Catalysed by chorismate mutase: M876_07145.
2) Prephenate => Phenylpyruvate. Prephenate <=> Phenylpyruvate + H2O + CO2 (R01373, EC 4.2.1.51). Catalysed by prephenate dehydratase: M876_07365.
3) Phenylpyruvate <=> L-Phenylalanine. L-Phenylalanine + 2-Oxoglutarate <=> Phenylpyruvate + L-Glutamate (R00694, EC 2.6.1.1, 2.6.1.9). Catalysed by aspartate aminotransferase: M876_01805, M876_08455, M876_10170; histidinol-phosphate aminotransferase: M876_05010.

Tyrosine biosynthesis, chorismate => HPP => tyrosine (module M00025, partly present):
1) Chorismate <=> Prephenate. Reaction R01715 (M876_07145), as in step 1 of module M00024.
2) Prephenate <=> 3-(4-Hydroxyphenyl)pyruvate. Prephenate + NAD+ <=> 3-(4-Hydroxyphenyl)pyruvate + CO2 + NADH + H+ (R01728, EC 1.3.1.12). Catalysed by prephenate dehydrogenase: M876_11280.
3) 3-(4-Hydroxyphenyl)pyruvate <=> L-Tyrosine. L-Tyrosine + 2-Oxoglutarate <=> 3-(4-Hydroxyphenyl)pyruvate + L-Glutamate (R00734, EC 2.6.1.1, 2.6.1.9). Catalysed by aspartate aminotransferase: M876_01805, M876_08455, M876_10170; histidinol-phosphate aminotransferase: M876_05010.

Further reactions:
- L-Arogenate => L-Phenylalanine. L-Arogenate <=> L-Phenylalanine + H2O + CO2 (R00691, EC 4.2.1.51). Catalysed by prephenate dehydratase: M876_07365.
- Indoleglycerol phosphate <=> Indole. Indoleglycerol phosphate <=> Indole + D-Glyceraldehyde 3-phosphate (R02340, EC 4.2.1.20). Catalysed by tryptophan synthase alpha chain: M876_07605; tryptophan synthase beta chain: M876_07610.
- Indole => L-Tryptophan. L-Serine + Indole <=> L-Tryptophan + H2O (R00674, EC 4.2.1.20). Catalysed by tryptophan synthase alpha chain: M876_07605; tryptophan synthase beta chain: M876_07610.

Modules complete in this genome:
- Tryptophan biosynthesis, chorismate => tryptophan (M00023)
